Degradation of aromatic compounds - Romboutsia sp. CE17
KEGG pathway roc01220
Organism: Romboutsia sp. CE17 (Prokaryotes > Bacteria > Clostridia > Romboutsia)
Derived from the reference map by orthology, which does not show that the pathway is active here.
Class: Pathway map

Microorganisms are known to be capable of degrading diverse chemical substances including man-made chemicals in the environment that are mostly aromatic compounds. This diagram illustrates combination patterns of reaction modules for biodegradation of aromatic compounds, consisting of three main types of ring dihydroxylation modules, followed by meta- or ortho-cleavage modules, together with an optional preprocessing module for converting methyl group to carboxyl group on the aromatic ring.

## Reactions
  Acetaldehyde => Acetyl-CoA. Acetaldehyde + CoA + NAD+ <=> Acetyl-CoA + NADH + H+ (R00228, EC 1.2.1.10). Catalysed by acetaldehyde dehydrogenase / alcohol dehydrogenase: adhE (HF520_11650).
  1-Hydroxymethylnaphthalene => 1-Naphthaldehyde. 1-Hydroxymethylnaphthalene + NAD+ <=> 1-Naphthaldehyde + NADH + H+ (R06917, EC 1.1.1.1). Catalysed by acetaldehyde dehydrogenase / alcohol dehydrogenase: adhE.
  (2-Naphthyl)methanol => 2-Naphthaldehyde. (2-Naphthyl)methanol + NAD+ <=> 2-Naphthaldehyde + NADH + H+ (R06927, EC 1.1.1.1). Catalysed by acetaldehyde dehydrogenase / alcohol dehydrogenase: adhE.
